Glycerophospholipid metabolism in Eubacterium rectale ERR1022482 (part 1 of 2)
Subsystem of AGORA2 Eubacterium rectale ERR1022482, a genome-scale metabolic model of Eubacterium rectale ERR1022482, version 2.01. It holds 181 reactions and 22 genes.

1. anteisoheptadecanoyl-UDP-glucosyltransferase (monoglucosyl)
   1,2-Dianteisoheptadecanoyl-sn-glycerol + UDPglucose ⇌ H+ + Monoglucosyl-1,2 dianteisoheptadecanoylglycerol + UDP  (cytosol)
   Genes: ERR1022482.contigs.RAST.CDS.2125

2. anteisoheptadecanoyl-UDP-glucosyltransferase (diglucosyl)
   Monoglucosyl-1,2 dianteisoheptadecanoylglycerol + UDPglucose ⇌ Diglucosyl-1,2 dianteisoheptadecanoylglycerol + H+ + UDP  (cytosol)
   Genes: ERR1022482.contigs.RAST.CDS.2125

3. 14-methyl-hexa-decanoyl-ACP[acyl-carrier-protein] transferase, EC 2.3.1.180
   14-methyl-hexa-decanoyl-ACP + CoA ⇌ acyl carrier protein + fa12coa,Anteiso-C17:0 CoA Anteisoheptadecanoyl-CoA  (cytosol)
   Genes: ERR1022482.contigs.RAST.CDS.744

4. 2-methylbutanoyl-CoA[acyl-carrier-protein] transferase, EC 2.3.1.180
   2-methylbutanoyl-CoA(4-) + acyl carrier protein ⇌ 2-methylbutanoyl-ACP,2-methylbutyryl-ACP + CoA  (cytosol)
   Genes: ERR1022482.contigs.RAST.CDS.744

5. 12-methyl-tetra-decanoyl-ACP[acyl-carrier-protein] transferase, EC 2.3.1.180
   12-methyl-tetra-decanoyl-ACP + CoA ⇌ acyl carrier protein + fa4coa,Anteiso-C15:0 CoA Anteisopentadecanoyl-CoA  (cytosol)
   Genes: ERR1022482.contigs.RAST.CDS.744

6. 2-methylpropionyl-CoA[acyl-carrier-protein] transferase, EC 2.3.1.180
   acyl carrier protein + isobutyryl-CoA(4-) ⇌ 2-methylpropionyl-ACP,isobutyryl-ACP + CoA  (cytosol)
   Genes: ERR1022482.contigs.RAST.CDS.744

7. 14-methyl-pentadecanoyl-ACP[acyl-carrier-protein] transferase, EC 2.3.1.180
   14-methyl-pentadecanoyl-ACP + CoA ⇌ acyl carrier protein + fa6coa,Iso-C16:0 CoA Isohexadecanoyl-CoA  (cytosol)
   Genes: ERR1022482.contigs.RAST.CDS.744

8. 15-methyl-hexa-decanoyl-ACP[acyl-carrier-protein] transferase, EC 2.3.1.180
   15-methyl-hexa-decanoyl-ACP + CoA ⇌ acyl carrier protein + fa11coa, Iso-C17:0 CoA Isoheptadecanoyl-CoA  (cytosol)
   Genes: ERR1022482.contigs.RAST.CDS.744

9. 13-methyl-tetra-decanoyl-ACP[acyl-carrier-protein] transferase, EC 2.3.1.180
   13-methyl-tetra-decanoyl-ACP + CoA ⇌ acyl carrier protein + fa3coa,Iso-C15:0 CoA Isopentadecanoyl-CoA  (cytosol)
   Genes: ERR1022482.contigs.RAST.CDS.744

10. 12-methyl-tridecanoyl-ACP[acyl-carrier-protein] transferase, EC 2.3.1.180
   12-methyl-tridecanoyl-ACP + CoA ⇌ acyl carrier protein + fa1coa,Iso-C14:0 CoA Isotetradecanoyl-CoA  (cytosol)
   Genes: ERR1022482.contigs.RAST.CDS.744

11. 3-methylbutanoyl-CoA[acyl-carrier-protein] transferase, EC 2.3.1.180
   acyl carrier protein + Isovaleryl-CoA ⇌ 3-methylbutanoyl-ACP,isovaleryl-ACP + CoA  (cytosol)
   Genes: ERR1022482.contigs.RAST.CDS.744

12. hexadecanoyl-ACP[acyl-carrier-protein] transferase, EC 2.3.1.180
   CoA + Palmitoyl-ACP (n-C16:0ACP) ⇌ acyl carrier protein + Palmitoyl-CoA (n-C16:0CoA)  (cytosol)
   Genes: ERR1022482.contigs.RAST.CDS.744

13. stearyl-ACP[acyl-carrier-protein] transferase, EC 2.3.1.180
   CoA + Octadecanoyl-ACP (n-C18:0ACP) ⇌ acyl carrier protein + Stearoyl-CoA (n-C18:0CoA)  (cytosol)
   Genes: ERR1022482.contigs.RAST.CDS.744

14. tetradecanoyl-ACP[acyl-carrier-protein] transferase, EC 2.3.1.180
   CoA + Myristoyl-ACP (n-C14:0ACP) ⇌ acyl carrier protein + Tetradecanoyl-CoA (n-C14:0CoA)  (cytosol)
   Genes: ERR1022482.contigs.RAST.CDS.744

15. myristoyl-1-acylglycerol-3-phosphate O-acyltransferase, EC 2.3.1.51
   1-tetradecanoyl-sn-glycerol 3-phosphate + Tetradecanoyl-CoA (n-C14:0CoA) → CoA + 1,2-ditetradecanoyl-sn-glycerol 3-phosphate  (cytosol)
   Genes: ERR1022482.contigs.RAST.CDS.3134 or ERR1022482.contigs.RAST.CDS.2782

16. CDP-diacylglycerol synthetase (n-C14:0), EC 2.7.7.41
   CTP + H+ + 1,2-ditetradecanoyl-sn-glycerol 3-phosphate → CDP-1,2-ditetradecanoylglycerol + Diphosphate  (cytosol)
   Genes: ERR1022482.contigs.RAST.CDS.2708

17. Phosphatidylglycerol synthase (n-C14:0), EC 2.7.8.5
   CDP-1,2-ditetradecanoylglycerol + Glycerol 3-phosphate → CMP + H+ + Phosphatidylglycerophosphate (ditetradecanoyl, n-C14:0)  (cytosol)
   Genes: ERR1022482.contigs.RAST.CDS.1424 or ERR1022482.contigs.RAST.CDS.2809

18. phosphatidylglycerol phosphate phosphatase (n-C14:0), EC 3.1.3.27
   H2O + Phosphatidylglycerophosphate (ditetradecanoyl, n-C14:0) → Phosphatidylglycerol (ditetradecanoyl, n-C14:0) + phosphate  (cytosol)
   Genes: ERR1022482.contigs.RAST.CDS.1526

19. myristoyl-cardiolipin synthase, EC 2.7.8.-
   2 Phosphatidylglycerol (ditetradecanoyl, n-C14:0) ⇌ cardiolipin (tetratetradecanoyl, n-C14:0) + Glycerol  (cytosol)
   Genes: ERR1022482.contigs.RAST.CDS.2193 or ERR1022482.contigs.RAST.CDS.1302 or ERR1022482.contigs.RAST.CDS.3439

20. palmitoyl-cardiolipin synthase, EC 2.7.8.-
   2 Phosphatidylglycerol (dihexadecanoyl, n-C16:0) ⇌ cardiolipin (tetrahexadecanoyl, n-C16:0) + Glycerol  (cytosol)
   Genes: ERR1022482.contigs.RAST.CDS.3439 or ERR1022482.contigs.RAST.CDS.1302 or ERR1022482.contigs.RAST.CDS.2193

21. stearoyl-cardiolipin synthase, EC 2.7.8.-
   2 Phosphatidylglycerol (dioctadecanoyl, n-C18:0) ⇌ cardiolipin (tetraoctadecanoyl, n-C18:0) + Glycerol  (cytosol)
   Genes: ERR1022482.contigs.RAST.CDS.2193 or ERR1022482.contigs.RAST.CDS.1302 or ERR1022482.contigs.RAST.CDS.3439

22. anteisopentadecanoyl-cardiolipin synthase, EC 2.7.8.-
   2 Phosphatidylglycerol (12-methyl-tetradecanoyl, anteiso-C15) ⇌ cardiolipin (12-methyl-tetradecanoyl, anteiso-C15) + Glycerol  (cytosol)
   Genes: ERR1022482.contigs.RAST.CDS.3439 or ERR1022482.contigs.RAST.CDS.2193 or ERR1022482.contigs.RAST.CDS.1302

23. anteisoheptadecanoyl-cardiolipin synthase, EC 2.7.8.-
   2 Phosphatidylglycerol (14-methyl-hexadecanoyl, anteiso-C17) ⇌ cardiolipin (14-methyl-hexadecanoyl, anteiso-C17) + Glycerol  (cytosol)
   Genes: ERR1022482.contigs.RAST.CDS.3439 or ERR1022482.contigs.RAST.CDS.2193 or ERR1022482.contigs.RAST.CDS.1302

24. isotetradecanoyl-cardiolipin synthase, EC 2.7.8.-
   2 Phosphatidylglycerol (12-methyltridecanoyl, iso-C14) ⇌ cardiolipin (12-methyl-tridecanoyl, iso-C14) + Glycerol  (cytosol)
   Genes: ERR1022482.contigs.RAST.CDS.3439 or ERR1022482.contigs.RAST.CDS.2193 or ERR1022482.contigs.RAST.CDS.1302

25. isopentadecanoyl-cardiolipin synthase, EC 2.7.8.-
   2 Phosphatidylglycerol (13-methyltetradecanoyl, iso-C15) ⇌ cardiolipin (13-methyl-tetradecanoyl, iso-C15) + Glycerol  (cytosol)
   Genes: ERR1022482.contigs.RAST.CDS.3439 or ERR1022482.contigs.RAST.CDS.2193 or ERR1022482.contigs.RAST.CDS.1302

26. isohexadecanoyl-cardiolipin synthase, EC 2.7.8.-
   2 Phosphatidylglycerol (14-methylpentadecanoyl, iso-C16) ⇌ cardiolipin (14-methyl-pentadecanoyl, iso-C16) + Glycerol  (cytosol)
   Genes: ERR1022482.contigs.RAST.CDS.1302 or ERR1022482.contigs.RAST.CDS.2193 or ERR1022482.contigs.RAST.CDS.3439

27. isoheptadecanoyl-cardiolipin synthase, EC 2.7.8.-
   2 Phosphatidylglycerol (15-methyl-hexadecanoyl, iso-C17) ⇌ cardiolipin (15-methyl-hexadecanoyl, iso-C17) + Glycerol  (cytosol)
   Genes: ERR1022482.contigs.RAST.CDS.3439 or ERR1022482.contigs.RAST.CDS.1302 or ERR1022482.contigs.RAST.CDS.2193

28. Glycerol Kinase, EC 2.7.1.30
   ATP + Glycerol → ADP + Glycerol 3-phosphate + H+  (cytosol)
   Genes: ERR1022482.contigs.RAST.CDS.594

29. glycerol-3-phosphate acyltransferase (C12:0), EC 2.3.1.15
   Dodecanoyl-ACP (n-C12:0ACP) + Glycerol 3-phosphate → 1-acyl-sn-glycerol 3-phosphate(2-) + acyl carrier protein  (cytosol)
   Genes: (ERR1022482.contigs.RAST.CDS.2124 or ERR1022482.contigs.RAST.CDS.2568) and ERR1022482.contigs.RAST.CDS.1605

30. 1-tetradecanoyl-sn-glycerol 3-phosphate O-acyltransferase (n-C12:0), EC 2.3.1.51
   1-acyl-sn-glycerol 3-phosphate(2-) + Dodecanoyl-ACP (n-C12:0ACP) → acyl carrier protein + 1,2-didodecanoyl-sn-glycerol 3-phosphate  (cytosol)
   Genes: ERR1022482.contigs.RAST.CDS.2782 or ERR1022482.contigs.RAST.CDS.3134

31. CDP-diacylglycerol synthetase (n-C12:0), EC 2.7.7.41
   CTP + H+ + 1,2-didodecanoyl-sn-glycerol 3-phosphate → CDP-1,2-didodecanoylglycerol + Diphosphate  (cytosol)
   Genes: ERR1022482.contigs.RAST.CDS.2708

32. Phosphatidylglycerol synthase (n-C12:0), EC 2.7.8.5
   CDP-1,2-didodecanoylglycerol + Glycerol 3-phosphate → CMP + H+ + Phosphatidylglycerophosphate (didodecanoyl, n-C12:0)  (cytosol)
   Genes: ERR1022482.contigs.RAST.CDS.1424 or ERR1022482.contigs.RAST.CDS.2809

33. phosphatidylglycerol phosphate phosphatase (n-C14:0), EC 3.1.3.27
   H2O + Phosphatidylglycerophosphate (didodecanoyl, n-C12:0) → Phosphatidylglycerol (didodecanoyl, n-C12:0) + phosphate  (cytosol)
   Genes: ERR1022482.contigs.RAST.CDS.1526

34. Phosphatidylserine syntase (n-C12:0), EC 2.7.8.8
   CDP-1,2-didodecanoylglycerol + L-serine → CMP + H+ + phosphatidylserine (didodecanoyl, n-C12:0)  (cytosol)
   Genes: ERR1022482.contigs.RAST.CDS.577

35. Phosphatidylserine decarboxylase (n-C12:0), EC 4.1.1.65
   H+ + phosphatidylserine (didodecanoyl, n-C12:0) → CO2 + phosphatidylethanolamine (didodecanoyl, n-C12:0)  (cytosol)
   Genes: ERR1022482.contigs.RAST.CDS.576

36. Lysophospholipase L1 (2-acylglycerophosphotidate, n-C12:0), EC 3.1.1.5
   1-acyl-sn-glycerol 3-phosphate(2-) + H2O → laurate + Glycerol 3-phosphate + H+  (cytosol)
   Genes: ERR1022482.contigs.RAST.CDS.1868

37. glycerol-3-phosphate acyltransferase (C14:0), EC 2.3.1.15
   Glycerol 3-phosphate + Myristoyl-ACP (n-C14:0ACP) → 1-tetradecanoyl-sn-glycerol 3-phosphate + acyl carrier protein  (cytosol)
   Genes: (ERR1022482.contigs.RAST.CDS.2124 or ERR1022482.contigs.RAST.CDS.2568) and ERR1022482.contigs.RAST.CDS.1605

38. 1-tetradecanoyl-sn-glycerol 3-phosphate O-acyltransferase (n-C14:0), EC 2.3.1.51
   1-tetradecanoyl-sn-glycerol 3-phosphate + Myristoyl-ACP (n-C14:0ACP) → acyl carrier protein + 1,2-ditetradecanoyl-sn-glycerol 3-phosphate  (cytosol)
   Genes: ERR1022482.contigs.RAST.CDS.3134 or ERR1022482.contigs.RAST.CDS.2782

39. Lysophospholipase L1 (2-acylglycerophosphotidate, n-C14:0), EC 3.1.1.5
   1-tetradecanoyl-sn-glycerol 3-phosphate + H2O → Glycerol 3-phosphate + H+ + tetradecanoate (n-C14:0)  (cytosol)
   Genes: ERR1022482.contigs.RAST.CDS.1868

40. glycerol-3-phosphate acyltransferase (C14:1), EC 2.3.1.15
   Glycerol 3-phosphate + cis-tetradec-7-enoyl-[acyl-carrier protein] (n-C14:1) → 1-tetradec-7-enoyl-sn-glycerol 3-phosphate + acyl carrier protein  (cytosol)
   Genes: (ERR1022482.contigs.RAST.CDS.2568 or ERR1022482.contigs.RAST.CDS.2124) and ERR1022482.contigs.RAST.CDS.1605

41. 1-tetradec-7-enoyl-sn-glycerol 3-phosphate O-acyltransferase (n-C14:1), EC 2.3.1.51
   1-tetradec-7-enoyl-sn-glycerol 3-phosphate + cis-tetradec-7-enoyl-[acyl-carrier protein] (n-C14:1) → acyl carrier protein + 1,2-ditetradec-7-enoyl-sn-glycerol 3-phosphate  (cytosol)
   Genes: ERR1022482.contigs.RAST.CDS.3134 or ERR1022482.contigs.RAST.CDS.2782

42. CDP-diacylglycerol synthetase (n-C14:1), EC 2.7.7.41
   CTP + H+ + 1,2-ditetradec-7-enoyl-sn-glycerol 3-phosphate → CDP-1,2-ditetradec-7-enoylglycerol + Diphosphate  (cytosol)
   Genes: ERR1022482.contigs.RAST.CDS.2708

43. Phosphatidylglycerol synthase (n-C14:1), EC 2.7.8.5
   CDP-1,2-ditetradec-7-enoylglycerol + Glycerol 3-phosphate → CMP + H+ + Phosphatidylglycerophosphate (ditetradec-7-enoyl, n-C14:1)  (cytosol)
   Genes: ERR1022482.contigs.RAST.CDS.1424 or ERR1022482.contigs.RAST.CDS.2809

44. phosphatidylglycerol phosphate phosphatase (n-C14:1), EC 3.1.3.27
   H2O + Phosphatidylglycerophosphate (ditetradec-7-enoyl, n-C14:1) → Phosphatidylglycerol (ditetradec-7-enoyl, n-C14:1) + phosphate  (cytosol)
   Genes: ERR1022482.contigs.RAST.CDS.1526

45. Phosphatidylserine syntase (n-C14:1), EC 2.7.8.8
   CDP-1,2-ditetradec-7-enoylglycerol + L-serine → CMP + H+ + phosphatidylserine (ditetradec-7-enoyl, n-C14:1)  (cytosol)
   Genes: ERR1022482.contigs.RAST.CDS.577

46. Phosphatidylserine decarboxylase (n-C14:1), EC 4.1.1.65
   H+ + phosphatidylserine (ditetradec-7-enoyl, n-C14:1) → CO2 + phosphatidylethanolamine (ditetradec-7-enoyl, n-C14:1)  (cytosol)
   Genes: ERR1022482.contigs.RAST.CDS.576

47. Lysophospholipase L1 (2-acylglycerophosphotidate, n-C14:1), EC 3.1.1.5
   1-tetradec-7-enoyl-sn-glycerol 3-phosphate + H2O → Glycerol 3-phosphate + H+ + tetradecenoate (n-C14:1)  (cytosol)
   Genes: ERR1022482.contigs.RAST.CDS.1868

48. glycerol-3-phosphate acyltransferase (C16:0), EC 2.3.1.15
   Glycerol 3-phosphate + Palmitoyl-ACP (n-C16:0ACP) → 1-hexadecanoyl-sn-glycerol 3-phosphate + acyl carrier protein  (cytosol)
   Genes: ERR1022482.contigs.RAST.CDS.1605 and (ERR1022482.contigs.RAST.CDS.2124 or ERR1022482.contigs.RAST.CDS.2568)

49. palmitoyl-1-acylglycerol-3-phosphate O-acyltransferase, EC 2.3.1.51
   1-hexadecanoyl-sn-glycerol 3-phosphate + Palmitoyl-CoA (n-C16:0CoA) → CoA + 1,2-dihexadecanoyl-sn-glycerol 3-phosphate  (cytosol)
   Genes: ERR1022482.contigs.RAST.CDS.3134 or ERR1022482.contigs.RAST.CDS.2782

50. CDP-diacylglycerol synthetase (n-C16:0), EC 2.7.7.41
   CTP + H+ + 1,2-dihexadecanoyl-sn-glycerol 3-phosphate → CDP-1,2-dihexadecanoylglycerol + Diphosphate  (cytosol)
   Genes: ERR1022482.contigs.RAST.CDS.2708

51. Phosphatidylglycerol synthase (n-C16:0), EC 2.7.8.5
   CDP-1,2-dihexadecanoylglycerol + Glycerol 3-phosphate → CMP + H+ + Phosphatidylglycerophosphate (dihexadecanoyl, n-C16:0)  (cytosol)
   Genes: ERR1022482.contigs.RAST.CDS.1424 or ERR1022482.contigs.RAST.CDS.2809

52. phosphatidylglycerol phosphate phosphatase (n-C16:0), EC 3.1.3.27
   H2O + Phosphatidylglycerophosphate (dihexadecanoyl, n-C16:0) → Phosphatidylglycerol (dihexadecanoyl, n-C16:0) + phosphate  (cytosol)
   Genes: ERR1022482.contigs.RAST.CDS.1526

53. Phosphatidylserine syntase (n-C16:0), EC 2.7.8.8
   CDP-1,2-dihexadecanoylglycerol + L-serine → CMP + H+ + phosphatidylserine (dihexadecanoyl, n-C16:0)  (cytosol)
   Genes: ERR1022482.contigs.RAST.CDS.577

54. Phosphatidylserine decarboxylase (n-C16:0), EC 4.1.1.65
   H+ + phosphatidylserine (dihexadecanoyl, n-C16:0) → CO2 + phosphatidylethanolamine (dihexadecanoyl, n-C16:0)  (cytosol)
   Genes: ERR1022482.contigs.RAST.CDS.576

55. 1-hexadecanoyl-sn-glycerol 3-phosphate O-acyltransferase (n-C16:0), EC 2.3.1.51
   1-hexadecanoyl-sn-glycerol 3-phosphate + Palmitoyl-ACP (n-C16:0ACP) → acyl carrier protein + 1,2-dihexadecanoyl-sn-glycerol 3-phosphate  (cytosol)
   Genes: ERR1022482.contigs.RAST.CDS.3134 or ERR1022482.contigs.RAST.CDS.2782

56. Lysophospholipase L1 (2-acylglycerophosphotidate, n-C16:0), EC 3.1.1.5
   1-hexadecanoyl-sn-glycerol 3-phosphate + H2O → Glycerol 3-phosphate + H+ + Hexadecanoate (n-C16:0)  (cytosol)
   Genes: ERR1022482.contigs.RAST.CDS.1868

57. glycerol-3-phosphate acyltransferase (C16:1), EC 2.3.1.15
   Glycerol 3-phosphate + cis-hexadec-9-enoyl-[acyl-carrier protein] (n-C16:1) → 1-hexadec-9-enoyl-sn-glycerol 3-phosphate + acyl carrier protein  (cytosol)
   Genes: (ERR1022482.contigs.RAST.CDS.2568 or ERR1022482.contigs.RAST.CDS.2124) and ERR1022482.contigs.RAST.CDS.1605

58. 1-hexadec-7-enoyl-sn-glycerol 3-phosphate O-acyltransferase (n-C16:1), EC 2.3.1.51
   1-hexadec-9-enoyl-sn-glycerol 3-phosphate + cis-hexadec-9-enoyl-[acyl-carrier protein] (n-C16:1) → acyl carrier protein + 1,2-dihexadec-9-enoyl-sn-glycerol 3-phosphate  (cytosol)
   Genes: ERR1022482.contigs.RAST.CDS.2782 or ERR1022482.contigs.RAST.CDS.3134

59. CDP-diacylglycerol synthetase (n-C16:1), EC 2.7.7.41
   CTP + H+ + 1,2-dihexadec-9-enoyl-sn-glycerol 3-phosphate → CDP-1,2-dihexadec-9-enoylglycerol + Diphosphate  (cytosol)
   Genes: ERR1022482.contigs.RAST.CDS.2708

60. Phosphatidylglycerol synthase (n-C16:1), EC 2.7.8.5
   CDP-1,2-dihexadec-9-enoylglycerol + Glycerol 3-phosphate → CMP + H+ + Phosphatidylglycerophosphate (dihexadec-9-enoyl, n-C16:1)  (cytosol)
   Genes: ERR1022482.contigs.RAST.CDS.1424 or ERR1022482.contigs.RAST.CDS.2809

61. phosphatidylglycerol phosphate phosphatase (n-C16:1), EC 3.1.3.27
   H2O + Phosphatidylglycerophosphate (dihexadec-9-enoyl, n-C16:1) → Phosphatidylglycerol (dihexadec-9-enoyl, n-C16:1) + phosphate  (cytosol)
   Genes: ERR1022482.contigs.RAST.CDS.1526

62. Phosphatidylserine syntase (n-C16:1), EC 2.7.8.8
   CDP-1,2-dihexadec-9-enoylglycerol + L-serine → CMP + H+ + phosphatidylserine (dihexadec-9-enoyl, n-C16:1)  (cytosol)
   Genes: ERR1022482.contigs.RAST.CDS.577

63. Phosphatidylserine decarboxylase (n-C16:1), EC 4.1.1.65
   H+ + phosphatidylserine (dihexadec-9-enoyl, n-C16:1) → CO2 + phosphatidylethanolamine (dihexadec-9enoyl, n-C16:1)  (cytosol)
   Genes: ERR1022482.contigs.RAST.CDS.576

64. Lysophospholipase L1 (2-acylglycerophosphotidate, n-C16:1), EC 3.1.1.5
   1-hexadec-9-enoyl-sn-glycerol 3-phosphate + H2O → Glycerol 3-phosphate + H+ + Hexadecenoate (n-C16:1)  (cytosol)
   Genes: ERR1022482.contigs.RAST.CDS.1868

65. glycerol-3-phosphate acyltransferase (C18:0), EC 2.3.1.15
   Glycerol 3-phosphate + Octadecanoyl-ACP (n-C18:0ACP) → 1-octadecanoyl-sn-glycerol 3-phosphate + acyl carrier protein  (cytosol)
   Genes: (ERR1022482.contigs.RAST.CDS.2124 or ERR1022482.contigs.RAST.CDS.2568) and ERR1022482.contigs.RAST.CDS.1605

66. stearoyl-1-acylglycerol-3-phosphate O-acyltransferase, EC 2.3.1.51
   1-octadecanoyl-sn-glycerol 3-phosphate + Stearoyl-CoA (n-C18:0CoA) → CoA + 1,2-dioctadecanoyl-sn-glycerol 3-phosphate  (cytosol)
   Genes: ERR1022482.contigs.RAST.CDS.3134 or ERR1022482.contigs.RAST.CDS.2782

67. CDP-diacylglycerol synthetase (n-C18:0), EC 2.7.7.41
   CTP + H+ + 1,2-dioctadecanoyl-sn-glycerol 3-phosphate → CDP-1,2-dioctadecanoylglycerol + Diphosphate  (cytosol)
   Genes: ERR1022482.contigs.RAST.CDS.2708

68. Phosphatidylglycerol synthase (n-C18:0), EC 2.7.8.5
   CDP-1,2-dioctadecanoylglycerol + Glycerol 3-phosphate → CMP + H+ + Phosphatidylglycerophosphate (dioctadecanoyl, n-C18:0)  (cytosol)
   Genes: ERR1022482.contigs.RAST.CDS.1424 or ERR1022482.contigs.RAST.CDS.2809

69. phosphatidylglycerol phosphate phosphatase (n-C18:0), EC 3.1.3.27
   H2O + Phosphatidylglycerophosphate (dioctadecanoyl, n-C18:0) → Phosphatidylglycerol (dioctadecanoyl, n-C18:0) + phosphate  (cytosol)
   Genes: ERR1022482.contigs.RAST.CDS.1526

70. Phosphatidylserine syntase (n-C18:0), EC 2.7.8.8
   CDP-1,2-dioctadecanoylglycerol + L-serine → CMP + H+ + phosphatidylserine (dioctadecanoyl, n-C18:0)  (cytosol)
   Genes: ERR1022482.contigs.RAST.CDS.577

71. Phosphatidylserine decarboxylase (n-C18:0), EC 4.1.1.65
   H+ + phosphatidylserine (dioctadecanoyl, n-C18:0) → CO2 + phosphatidylethanolamine (dioctadecanoyl, n-C18:0)  (cytosol)
   Genes: ERR1022482.contigs.RAST.CDS.576

72. 1-octadecanoyl-sn-glycerol 3-phosphate O-acyltransferase (n-C18:0), EC 2.3.1.51
   1-octadecanoyl-sn-glycerol 3-phosphate + Octadecanoyl-ACP (n-C18:0ACP) → acyl carrier protein + 1,2-dioctadecanoyl-sn-glycerol 3-phosphate  (cytosol)
   Genes: ERR1022482.contigs.RAST.CDS.3134 or ERR1022482.contigs.RAST.CDS.2782

73. Lysophospholipase L1 (2-acylglycerophosphotidate, n-C18:0), EC 3.1.1.5
   1-octadecanoyl-sn-glycerol 3-phosphate + H2O → Glycerol 3-phosphate + H+ + octadecanoate (n-C18:0)  (cytosol)
   Genes: ERR1022482.contigs.RAST.CDS.1868

74. glycerol-3-phosphate acyltransferase (C18:1), EC 2.3.1.15
   Glycerol 3-phosphate + cis-octadec-11-enoyl-[acyl-carrier protein] (n-C18:1) → 1-octadec-11-enoyl-sn-glycerol 3-phosphate + acyl carrier protein  (cytosol)
   Genes: (ERR1022482.contigs.RAST.CDS.2124 or ERR1022482.contigs.RAST.CDS.2568) and ERR1022482.contigs.RAST.CDS.1605

75. 1-octadec-7-enoyl-sn-glycerol 3-phosphate O-acyltransferase (n-C18:1), EC 2.3.1.51
   1-octadec-11-enoyl-sn-glycerol 3-phosphate + cis-octadec-11-enoyl-[acyl-carrier protein] (n-C18:1) → acyl carrier protein + 1,2-dioctadec-11-enoyl-sn-glycerol 3-phosphate  (cytosol)
   Genes: ERR1022482.contigs.RAST.CDS.2782 or ERR1022482.contigs.RAST.CDS.3134

76. CDP-diacylglycerol synthetase (n-C18:1), EC 2.7.7.41
   CTP + H+ + 1,2-dioctadec-11-enoyl-sn-glycerol 3-phosphate → CDP-1,2-dioctadec-11-enoylglycerol + Diphosphate  (cytosol)
   Genes: ERR1022482.contigs.RAST.CDS.2708

77. Phosphatidylglycerol synthase (n-C18:1), EC 2.7.8.5
   CDP-1,2-dioctadec-11-enoylglycerol + Glycerol 3-phosphate → CMP + H+ + Phosphatidylglycerophosphate (dioctadec-11-enoyl, n-C18:1)  (cytosol)
   Genes: ERR1022482.contigs.RAST.CDS.1424 or ERR1022482.contigs.RAST.CDS.2809

78. phosphatidylglycerol phosphate phosphatase (n-C18:1), EC 3.1.3.27
   H2O + Phosphatidylglycerophosphate (dioctadec-11-enoyl, n-C18:1) → Phosphatidylglycerol (dioctadec-11-enoyl, n-C18:1) + phosphate  (cytosol)
   Genes: ERR1022482.contigs.RAST.CDS.1526

79. Phosphatidylserine syntase (n-C18:1), EC 2.7.8.8
   CDP-1,2-dioctadec-11-enoylglycerol + L-serine → CMP + H+ + phosphatidylserine (dioctadec-11-enoyl, n-C18:1)  (cytosol)
   Genes: ERR1022482.contigs.RAST.CDS.577

80. Phosphatidylserine decarboxylase (n-C18:1), EC 4.1.1.65
   H+ + phosphatidylserine (dioctadec-11-enoyl, n-C18:1) → CO2 + phosphatidylethanolamine (dioctadec-11-enoyl, n-C18:1)  (cytosol)
   Genes: ERR1022482.contigs.RAST.CDS.576

81. Lysophospholipase L1 (2-acylglycerophosphotidate, n-C18:1), EC 3.1.1.5
   1-octadec-11-enoyl-sn-glycerol 3-phosphate + H2O → Glycerol 3-phosphate + H+ + octadecenoate (n-C18:1)  (cytosol)
   Genes: ERR1022482.contigs.RAST.CDS.1868

82. anteisopentadecanoyl-glycerol-3-phosphate O-acyltransferase, EC 2.3.1.15
   fa4coa,Anteiso-C15:0 CoA Anteisopentadecanoyl-CoA + Glycerol 3-phosphate + H+ → 1-anteisopentadecanoyl-sn-glycerol 3-phosphate (12-methyl-tetradecanoyl, anteiso-C15) + CoA  (cytosol)
   Genes: ERR1022482.contigs.RAST.CDS.1605 and (ERR1022482.contigs.RAST.CDS.2568 or ERR1022482.contigs.RAST.CDS.2124)

83. anteisopentadecanoyl-1-acylglycerol-3-phosphate O-acyltransferase, EC 2.3.1.51
   1-anteisopentadecanoyl-sn-glycerol 3-phosphate (12-methyl-tetradecanoyl, anteiso-C15) + fa4coa,Anteiso-C15:0 CoA Anteisopentadecanoyl-CoA → CoA + H+ + 1,2-dianteisopentadecanoyl-sn-glycerol 3-phosphate (12-methyl-tetradecanoyl, anteiso-C15)  (cytosol)
   Genes: ERR1022482.contigs.RAST.CDS.3134 or ERR1022482.contigs.RAST.CDS.2782

84. anteisopentadecanoyl-phosphatidate cytidylyltransferase, EC 2.7.7.41
   CTP + H+ + 1,2-dianteisopentadecanoyl-sn-glycerol 3-phosphate (12-methyl-tetradecanoyl, anteiso-C15) → CDP-1,2-dianteisopentadecanoylglycerol (12-methyl-tetradecanoyl, anteiso-C15) + Diphosphate  (cytosol)
   Genes: ERR1022482.contigs.RAST.CDS.2708

85. anteisopentadecanoyl-CDPdiacylglycerolsn-glycerol-3-phosphate 3-phosphatidyltransferase, EC 2.7.8.5
   CDP-1,2-dianteisopentadecanoylglycerol (12-methyl-tetradecanoyl, anteiso-C15) + Glycerol 3-phosphate → CMP + H+ + Phosphatidylglycerophosphate (12-methyl-tetradecanoyl, anteiso-C15)  (cytosol)
   Genes: ERR1022482.contigs.RAST.CDS.2809 or ERR1022482.contigs.RAST.CDS.1424

86. anteisopentadecanoyl-Phosphatidylglycerophosphate phosphohydrolase, EC 3.1.3.27
   H2O + Phosphatidylglycerophosphate (12-methyl-tetradecanoyl, anteiso-C15) → Phosphatidylglycerol (12-methyl-tetradecanoyl, anteiso-C15) + phosphate  (cytosol)
   Genes: ERR1022482.contigs.RAST.CDS.1526

87. anteisopentadecanoyl-CDPdiacylglycerol-serine O-phosphatidyltransferase, EC 2.7.8.8
   CDP-1,2-dianteisopentadecanoylglycerol (12-methyl-tetradecanoyl, anteiso-C15) + L-serine → CMP + H+ + Phosphatidylserine (12-methyl-tetradecanoyl, anteiso-C15)  (cytosol)
   Genes: ERR1022482.contigs.RAST.CDS.577

88. anteisopentadecanoyl-phosphatidylserine decarboxylase, EC 4.1.1.65
   H+ + Phosphatidylserine (12-methyl-tetradecanoyl, anteiso-C15) → CO2 + Phosphatidylethanolamine (12-methyl-tetradecanoyl, anteiso-C15)  (cytosol)
   Genes: ERR1022482.contigs.RAST.CDS.576

89. anteisoheptadecanoyl-glycerol-3-phosphate O-acyltransferase, EC 2.3.1.15
   fa12coa,Anteiso-C17:0 CoA Anteisoheptadecanoyl-CoA + Glycerol 3-phosphate → 1-anteisoheptadecanoyl-sn-glycerol 3-phosphate (14-methyl-hexadecanoyl, anteiso-C17) + CoA  (cytosol)
   Genes: (ERR1022482.contigs.RAST.CDS.2124 or ERR1022482.contigs.RAST.CDS.2568) and ERR1022482.contigs.RAST.CDS.1605

90. anteisoheptadecanoyl-1-acylglycerol-3-phosphate O-acyltransferase, EC 2.3.1.51
   1-anteisoheptadecanoyl-sn-glycerol 3-phosphate (14-methyl-hexadecanoyl, anteiso-C17) + fa12coa,Anteiso-C17:0 CoA Anteisoheptadecanoyl-CoA → CoA + 1,2-dianteisoheptadecanoyl-sn-glycerol 3-phosphate (14-methyl-hexadecanoyl, anteiso-C17)  (cytosol)
   Genes: ERR1022482.contigs.RAST.CDS.2782 or ERR1022482.contigs.RAST.CDS.3134

91. anteisoheptadecanoyl-phosphatidate cytidylyltransferase, EC 2.7.7.41
   CTP + H+ + 1,2-dianteisoheptadecanoyl-sn-glycerol 3-phosphate (14-methyl-hexadecanoyl, anteiso-C17) → CDP-1,2-dianteisoheptadecanoylglycerol (14-methyl-hexadecanoyl, anteiso-C17) + Diphosphate  (cytosol)
   Genes: ERR1022482.contigs.RAST.CDS.2708